sucrose degradation III (sucrose invertase) in Flavonifractor plautii
Subsystem of YL31 (AGStecher/OMM12-Resource), a genome-scale metabolic model of Flavonifractor plautii. It holds 8 reactions and 3 genes.

- H2O + Sucrose -> D-Glucose + D-Fructose in the cytosol. sucrose glucohydrolase (EC 3.2.1.20), encoded by QQR04449_1. KEGG R00801, R06087; MetaNetX MNXR104638.
- D-Glucose + ATP -> H+ + ADP + D-glucose-6-phosphate in the cytosol. ATP:D-glucose 6-phosphotransferase (EC 2.7.1.1, 2.7.1.2), no gene assigned. KEGG R00299; MetaNetX MNXR100612.
- D-glucose-6-phosphate <-> D-fructose-6-phosphate in the cytosol. D-glucose-6-phosphate aldose-ketose-isomerase (EC 5.3.1.9), encoded by QQR07246_1 or QQR07432_1. KEGG R00771; MetaNetX MNXR106678.
- beta-D-Glucose 6-phosphate <-> D-fructose-6-phosphate in the cytosol. beta-D-Glucose 6-phosphate ketol-isomerase (EC 5.3.1.9), encoded by QQR07246_1 or QQR07432_1.
- D-glucose-6-phosphate <-> beta-D-Glucose 6-phosphate in the cytosol. alpha-D-Glucose 6-phosphate ketol-isomerase (EC 5.3.1.9), encoded by QQR07246_1 or QQR07432_1.
- ATP + beta-D-Glucose -> H+ + ADP + beta-D-Glucose 6-phosphate in the cytosol. ATP:beta-D-glucose 6-phosphotransferase (EC 2.7.1.1, 2.7.1.2), no gene assigned. KEGG R01600; MetaNetX MNXR107081.
- ATP + ALPHA-D-GLUCOSE -> H+ + ADP + 6-O-phosphonato-alpha-D-glucopyranose in the cytosol. ATP:alpha-D-glucose 6-phosphotransferase (EC 2.7.1.1, 2.7.1.2), no gene assigned.
- 6-O-phosphonato-alpha-D-glucopyranose <-> 6-O-phosphonato-beta-D-fructofuranose in the cytosol. alpha-D-Glucose 6-phosphate ketol-isomerase (EC 5.3.1.9), encoded by QQR07246_1 or QQR07432_1.

Genes: QQR07246_1, QQR07432_1, QQR04449_1